A KEGG organism pathway
Organism: Corynebacterium diphtheriae NCTC11397 (Prokaryotes > Bacteria > Actinomycetota > Corynebacterium)
Projected from a reference pathway through KEGG orthologs, so not all of it need apply to this organism.

[Reactions]
* Palmitoyl-CoA => Hexadecanoic acid. Palmitoyl-CoA + H2O <=> CoA + Hexadecanoic acid (R01274, EC 3.1.2.20). Catalysed by acyl-CoA thioesterase II: tesB (ERS451417_01378).
* Links Stearoyl-CoA and Oleoyl-CoA. Stearoyl-CoA + NADPH + H+ + Oxygen <=> Oleoyl-CoA + NADP+ + 2 H2O (R12048, EC 1.14.19.-). Catalysed by NADPH-dependent stearoyl-CoA 9-desaturase: desA3 (ERS451417_00639); stearoyl-CoA 9-desaturase NADPH oxidoreductase: ERS451417_00638.

This pathway is Biosynthesis of unsaturated fatty acids - Corynebacterium diphtheriae NCTC11397.
KEGG pathway cdip01040
Class: Metabolism > Lipid metabolism
